One subsystem of 1260918.5 (emmamglass/ProbioticsAndWomensHealth), a genome-scale metabolic model of Mycobacterium fragae: 8 reactions and 34 genes.
The model file names no subsystems; reactions are grouped by the subsystem or pathway that their identifiers have in BiGG, VMH, KEGG or MetaCyc, so a group may be only a fragment of its pathway.
Gene identifiers with a prefix, such as gau:GAU_2603, appear to be sequence matches in KEGG and can belong to other species.

- cis-1,3-Dichloropropene + H2O <-> cis-3-Chloro-2-propene-1-ol + H+ + Cl- in the cytosol. cis-1,3-Dichloropropene chlorohydrolase (EC 3.8.1.5), encoded by gau:GAU_2603 or dji:CH75_13575 or samy:DB32_007926 or mcab:HXZ27_16695 or mxe:MYXE_03100 or mste:MSTE_02828.
- Dutch liquid + H2O <-> 2-Chloroethanol + H+ + Cl- in the cytosol. 1,2-Dichloroethane halidohydrolase (EC 3.8.1.5), encoded by gau:GAU_2603 or dji:CH75_13575 or samy:DB32_007926 or mcab:HXZ27_16695 or mxe:MYXE_03100 or mste:MSTE_02828.
- trans-1,3-Dichloropropene + H2O <-> trans-3-Chloro-2-propene-1-ol + H+ + Cl- in the cytosol. trans-1,3-Dichloropropene chlorohydrolase (EC 3.8.1.5), encoded by gau:GAU_2603 or dji:CH75_13575 or samy:DB32_007926 or mcab:HXZ27_16695 or mxe:MYXE_03100 or mste:MSTE_02828.
- NAD + cis-3-Chloro-2-propene-1-ol <-> cis-3-Chloroallyl aldehyde + NADH + H+ in the cytosol. cis-3-Chloro-2-propene-1-ol:NAD+ oxidoreductase (EC 1.1.1.1), encoded by mnv:MNVI_44860 or sma:SAVERM_7169 or mdx:BTO20_12475 or gpo:GPOL_c28920 or pact:CA264_20025 or mnv:MNVI_18740 or mmi:MMAR_2782 or mxe:MYXE_28270 or nfa:NFA_35620 or mxe:MYXE_06840 or mit:OCO_26870 or bpe:BP0777 or mnv:MNVI_18990.
- H2O + cis-3-Chloroallyl aldehyde -> cis-3-Chloroacrylic acid + 3 H+ in the cytosol. rxn06890 (EC 1.2.1.3), encoded by mchi:AN480_20955 or mir:OCQ_12480 or mhad:B586_17705 or mkn:MKAN_11260 or mmi:MMAR_4322 or mxe:MYXE_47590 or sld:T261_0279 or mkn:MKAN_16665 or mnv:MNVI_17930 or mkn:MKAN_09825 or myv:G155_01255 or mit:OCO_17100.
- Ethyne + H2O + ATP + H+ + Reducedferredoxin <-> Ethylene + ADP + Phosphate + Oxidizedferredoxin in the cytosol. Reduced Ferredoxin:Acetylene Oxidoreductase (Atp-Hydrolysing) (EC 1.18.6.1), encoded by geo:Geob_2455 or rca:Rcas_4043.
- 2-Chloroethanal + H2O + NAD <-> Chloroacetic acid + NADH + 2 H+ in the cytosol. Chloroacetaldehyde:NAD+ oxidoreductase (EC 1.2.1.-, 1.2.1.3), encoded by mchi:AN480_20955 or mir:OCQ_12480 or mhad:B586_17705 or mkn:MKAN_11260 or mmi:MMAR_4322 or mxe:MYXE_47590 or sld:T261_0279 or mkn:MKAN_16665 or mnv:MNVI_17930 or mkn:MKAN_09825 or myv:G155_01255 or mit:OCO_17100.
- 1,2-Ethanediol -> Ethylene oxide + H2O in the cytosol. ethylene oxide hydrolase (EC 3.3.2.10), encoded by tbh:Tbon_07320.

Genes: gau:GAU_2603, dji:CH75_13575, samy:DB32_007926, mcab:HXZ27_16695, mxe:MYXE_03100, mste:MSTE_02828, mnv:MNVI_44860, sma:SAVERM_7169, mdx:BTO20_12475, gpo:GPOL_c28920, pact:CA264_20025, mnv:MNVI_18740, mmi:MMAR_2782, mxe:MYXE_28270, nfa:NFA_35620, mxe:MYXE_06840, mit:OCO_26870, bpe:BP0777, mnv:MNVI_18990, geo:Geob_2455, rca:Rcas_4043, mchi:AN480_20955, mir:OCQ_12480, mhad:B586_17705, mkn:MKAN_11260, mmi:MMAR_4322, mxe:MYXE_47590, sld:T261_0279, mkn:MKAN_16665, mnv:MNVI_17930, mkn:MKAN_09825, myv:G155_01255, mit:OCO_17100, tbh:Tbon_07320

Subsystem: Chloroalkane and chloroalkene degradation